Bacteroides sp. 9_1_42FAA (cgj-tang/MAMBO_MCMC_run): Reactions with no subsystem
Organism: Bacteroides sp.
15 reactions and 16 genes.

- O-Acetyl-L-homoserine + Reduced thioredoxin + thiosulfate(2-) <-> acetate + H+ + L-homocysteine + Sulfite + Oxidized thioredoxin in the cytosol. O-Acetyl-L-homoserine acetate-lyase (EC 2.5.1.49), encoded by 457395.6.peg.1100 or 457395.6.peg.1500.
- 2-Carboxy-2,5-dihydro-5-oxofuran-2-acetate + H+ -> 5-Oxo-4,5-dihydrofuran-2-acetate + CO2 in the cytosol. 4-carboxymuconolactone decarboxylase (EC 4.1.1.44), encoded by 0000000.0.peg.2965 or 0000000.0.peg.83.
- NG,NG-Dimethyl-L-arginine + H2O <-> L-citrulline + Dimethylamine in the cytosol. NG,NG-Dimethyl-L-arginine dimethylamidohydrolase (EC 3.5.3.18), encoded by 0000000.0.peg.2449.
- Pyridoxamine <-> in the extracellular. exchange reaction for Pyridoxamine, encoded by 457395.6.peg.957.
- Pyridoxal <-> in the extracellular. exchange reaction for Pyridoxal, encoded by 457395.6.peg.957.
- Pyridoxine <-> in the extracellular. exchange reaction for Pyridoxine, encoded by 457395.6.peg.957.
- CO2 + Reduced ferredoxin + Succinyl-CoA <-> 2-Oxoglutarate + CoA + Oxidized ferredoxin + H+ in the cytosol. 2-oxoglutarate synthase (rev) (EC 1.2.7.3), encoded by (457395.6.peg.2383 and 457395.6.peg.2385 and 457395.6.peg.2386) or (457395.6.peg.912 and 457395.6.peg.913).
- Farnesyl diphosphate + 4 Isopentenyl diphosphate -> all-trans-Heptaprenyl diphosphate + 4 Diphosphate in the cytosol. prenyl transferase (EC 2.5.1.30), no gene assigned.
- NADP+ + Protein dithiol <-> H+ + NADPH + Protein disulfide in the cytosol. NADPH protein-disulfide oxidoreductase, encoded by 0000000.0.peg.4112.
- 5-Hydroxyisourate + H2O <-> (R)-Allantoin + CO2 in the cytosol. RE3351C, no gene assigned.
- ATP + D-glycerate -> 3-Phospho-D-glycerate + ADP + H+ in the cytosol. ATP:(R)-glycerate 3-phosphotransferase Glycine, serine and threonine metabolism EC:2.7.1.31, encoded by 0000000.0.peg.4306 and 0000000.0.peg.4307.
- Isocitrate + NADP+ <-> oxalatosuccinate(3-) + H+ + NADPH in the cytosol. Isocitrate:NADP+ oxidoreductase (decarboxylating) Citrate cycle (TCA cycle) EC:1.1.1.42, encoded by 0000000.0.peg.3801.
- oxalatosuccinate(3-) + H+ -> 2-Oxoglutarate + CO2 in the cytosol. Oxalosuccinate:NADP+ oxidoreductase (decarboxylating) Citrate cycle (TCA cycle) EC:1.1.1.42, encoded by 0000000.0.peg.3801.
- Formamidopyrimidine nucleoside triphosphate + H2O -> 2,5-Diaminopyrimidine nucleoside triphosphate + Formate + H+ in the cytosol. Formamidopyrimidine nucleoside triphosphate 7,8-8,9-dihydrolase Folate biosynthesis EC:3.5.4.16, encoded by 0000000.0.peg.3924.
- 0.0078094 acyl carrier protein + 0.029088 Peptidoglycan polymer (n subunits) + 0.50006 L-alanine + 0.0078094 S-Adenosyl-L-methionine + 0.28827 L-argininium(1+) + 0.23468 L-asparagine + 0.23468 L-aspartate(1-) + 40.1701 ATP + 0.0078094 calcium(2+) + 0.0078094 Chloride + 0.0078094 CoA + 0.0078094 Co2+ + 0.029088 core oligosaccharide lipid A + 0.12988 CTP + 0.0078094 Cu2+ + 0.08898 L-cysteine + 0.011747 dATP + 0.011747 dCTP + 0.011747 dGTP + DNA replication + 0.011747 dTTP + 0.0078094 FAD + 0.0078094 Fe2+ + 0.0078094 Fe3+ + 0.25601 L-glutamine + 0.25601 L-glutamate(1-) + 0.5958 Glycine + 0.2091 GTP + 34.7965 H2O + 0.092623 L-histidine + 0.28255 L-isoleucine + 0.0078094 potassium + 0.43866 L-leucine + 0.33355 L-lysinium(1+) + 0.14934 L-methionine + 0.0078094 magnesium + 0.0078094 Mn2+ + 0.0078094 NAD+ + 0.0078094 NADP+ + 0.18056 L-phenylalanine + 0.21543 L-proline + Protein biosynthesis + 0.0078094 Pyridoxal 5'-phosphate + 0.0078094 Riboflavin + RNA transcription + 0.2097 L-serine + 0.0078094 sulfate + 0.24665 L-threonine + 0.055157 L-tryptophan + 0.13425 L-tyrosine + 0.029088 Undecaprenyl diphosphate + 0.14027 UTP + 0.4116 L-valine + 0.0078094 Zinc -> 0.029088 Peptidoglycan polymer (n-1 subunits) + 40 ADP + 0.0078094 apoprotein + Produced biomass + 40 H+ + 39.9922 phosphate + 0.6024 Diphosphate in the cytosol. biomass0, no gene assigned.